AGORA2 Escherichia coli P0299917 2: Heme synthesis
Organism: Escherichia coli P0299917 2
9 reactions and 8 genes.

1. Ferrochelatase, Cytosol
   Fe2+ + Protoporphyrin -> 2 H+ + Protoheme  (cytosol)
   Genes: ECP02999172_RS02705

2. Heme O synthase, EC 2.5.1.-
   Farnesyl diphosphate + H2O + Protoheme -> Heme O + Diphosphate  (cytosol)
   Genes: ECP02999172_RS02465

3. glutamate-1-semialdehyde aminotransferase, EC 5.4.3.8
   L-Glutamate 1-semialdehyde <-> 5-Amino-4-oxopentanoate  (cytosol)
   Genes: ECP02999172_RS00770

4. Porphobilinogen Synthase, EC 4.2.1.24
   2 5-Amino-4-oxopentanoate -> 2 H2O + H+ + Porphobilinogen  (cytosol)
   Genes: ECP02999172_RS02110

5. Hydroxymethylbilane Synthase, EC 2.5.1.61, 4.3.1.8
   H2O + 4 Porphobilinogen -> Hydroxymethylbilane + 4 Ammonium  (cytosol)
   Genes: ECP02999172_RS21425

6. Uroporphyrinogen-Iii Synthase, EC 4.2.1.75
   Hydroxymethylbilane -> H2O + Uroporphyrinogen III  (cytosol)
   Genes: ECP02999172_RS21420

7. Uroporphyrinogen Decarboxylase (Uroporphyrinogen Iii), EC 4.1.1.37
   4 H+ + Uroporphyrinogen III -> 4 CO2 + Coproporphyrinogen III  (cytosol)
   Genes: ECP02999172_RS22785

8. Coproporphyrinogen Oxidase (O2 Required), EC 1.3.3.3
   Coproporphyrinogen III + 2 H+ + O2 -> 2 CO2 + 2 H2O + Protoporphyrinogen IX  (cytosol)
   Genes: ECP02999172_RS14140

9. uroporphyrinogen decarboxylase (uroporphyrinogen I), EC 4.1.1.37
   UroporphyrinogenI + 4 H+ -> 4 CO2 + Coproporphyrinogen I  (cytosol)
   Genes: ECP02999172_RS22785

Genes: ECP02999172_RS14140, ECP02999172_RS02705, ECP02999172_RS00770, ECP02999172_RS02465, ECP02999172_RS21425, ECP02999172_RS02110, ECP02999172_RS21420, ECP02999172_RS22785